A KEGG organism pathway
Organism: Mycolicibacter terrae (Prokaryotes > Bacteria > Actinomycetota > Mycolicibacter)
The steps and any description are KEGG's general ones. This genome's genes are matched to them by orthology.

Reaction sequence 1:
(1) Pyruvate => (S)-2-Acetolactate. (S)-2-Acetolactate + CO2 <=> 2 Pyruvate (R00226, EC 2.2.1.6). Catalysed by acetolactate synthase I/II/III large subunit: ilvG_1 (4434518_00716), ilvX (4434518_01546), ilvB1 (4434518_02671), ilvG_2 (4434518_03291); acetolactate synthase I/III small subunit: ilvH (4434518_02670).
(2) (S)-2-Acetolactate <=> 3-Hydroxy-3-methyl-2-oxobutanoic acid (R05071, EC 1.1.1.86). Catalysed by ketol-acid reductoisomerase: ilvC (4434518_02669).
(3) 3-Hydroxy-3-methyl-2-oxobutanoic acid => (R)-2,3-Dihydroxy-3-methylbutanoate. (R)-2,3-Dihydroxy-3-methylbutanoate + NADP+ <=> 3-Hydroxy-3-methyl-2-oxobutanoic acid + NADPH + H+ (R04440, EC 1.1.1.86). Catalysed by ketol-acid reductoisomerase: ilvC.
  Alternative to steps 2-3: (S)-2-Acetolactate => (R)-2,3-Dihydroxy-3-methylbutanoate. (R)-2,3-Dihydroxy-3-methylbutanoate + NADP+ <=> (S)-2-Acetolactate + NADPH + H+ (R04439, EC 1.1.1.86). Catalysed by ketol-acid reductoisomerase: ilvC.
(4) (R)-2,3-Dihydroxy-3-methylbutanoate => 3-Methyl-2-oxobutanoic acid. (R)-2,3-Dihydroxy-3-methylbutanoate <=> 3-Methyl-2-oxobutanoic acid + H2O (R04441, EC 4.2.1.9). Catalysed by dihydroxy-acid dehydratase: ilvD (4434518_00143).
(5) 3-Methyl-2-oxobutanoic acid <=> L-Valine. L-Valine + 2-Oxoglutarate <=> 3-Methyl-2-oxobutanoic acid + L-Glutamate (R01214, EC 2.6.1.42). Catalysed by branched-chain amino acid aminotransferase: ilvE (4434518_01619).
(6) New starting compound: 2-Oxobutanoate => (S)-2-Aceto-2-hydroxybutanoate. Pyruvate + 2-Oxobutanoate <=> (S)-2-Aceto-2-hydroxybutanoate + CO2 (R08648, EC 2.2.1.6). Catalysed by acetolactate synthase I/II/III large subunit: ilvG_1, ilvX, ilvB1, ilvG_2; acetolactate synthase I/III small subunit: ilvH.
(7) (S)-2-Aceto-2-hydroxybutanoate <=> (R)-3-Hydroxy-3-methyl-2-oxopentanoate (R05069, EC 1.1.1.86). Catalysed by ketol-acid reductoisomerase: ilvC.
(8) (R)-3-Hydroxy-3-methyl-2-oxopentanoate => (R)-2,3-Dihydroxy-3-methylpentanoate. (R)-2,3-Dihydroxy-3-methylpentanoate + NADP+ <=> (R)-3-Hydroxy-3-methyl-2-oxopentanoate + NADPH + H+ (R05068, EC 1.1.1.86). Catalysed by ketol-acid reductoisomerase: ilvC.
(9) (R)-2,3-Dihydroxy-3-methylpentanoate => (S)-3-Methyl-2-oxopentanoic acid. (R)-2,3-Dihydroxy-3-methylpentanoate <=> (S)-3-Methyl-2-oxopentanoic acid + H2O (R05070, EC 4.2.1.9). Catalysed by dihydroxy-acid dehydratase: ilvD.
(10) (S)-3-Methyl-2-oxopentanoic acid <=> L-Isoleucine. L-Isoleucine + 2-Oxoglutarate <=> (S)-3-Methyl-2-oxopentanoic acid + L-Glutamate (R02199, EC 2.6.1.42). Catalysed by branched-chain amino acid aminotransferase: ilvE.

Reaction sequence 2:
(1) L-Aspartate => 4-Phospho-L-aspartate. ATP + L-Aspartate <=> ADP + 4-Phospho-L-aspartate (R00480, EC 2.7.2.4). Catalysed by aspartate kinase: ask (4434518_03939).
(2) 4-Phospho-L-aspartate => L-Aspartate 4-semialdehyde. L-Aspartate 4-semialdehyde + Orthophosphate + NADP+ <=> 4-Phospho-L-aspartate + NADPH + H+ (R02291, EC 1.2.1.11). Catalysed by aspartate-semialdehyde dehydrogenase: asd (4434518_03938).
(3) L-Aspartate 4-semialdehyde => (2S,4S)-4-Hydroxy-2,3,4,5-tetrahydrodipicolinate. L-Aspartate 4-semialdehyde + Pyruvate <=> (2S,4S)-4-Hydroxy-2,3,4,5-tetrahydrodipicolinate + H2O (R10147, EC 4.3.3.7). Catalysed by 4-hydroxy-tetrahydrodipicolinate synthase: dapA_1 (4434518_02294), dapA (4434518_02450).
(4) (2S,4S)-4-Hydroxy-2,3,4,5-tetrahydrodipicolinate => 2,3,4,5-Tetrahydrodipicolinate. 2,3,4,5-Tetrahydrodipicolinate + NAD+ + H2O <=> (2S,4S)-4-Hydroxy-2,3,4,5-tetrahydrodipicolinate + NADH + H+ (R04198, EC 1.17.1.8). Catalysed by 4-hydroxy-tetrahydrodipicolinate reductase: dapB_3 (4434518_01528), dapB_4 (4434518_02480). Alternatively: 2,3,4,5-Tetrahydrodipicolinate + NADP+ + H2O <=> (2S,4S)-4-Hydroxy-2,3,4,5-tetrahydrodipicolinate + NADPH + H+ (R04199, EC 1.17.1.8). Catalysed by 4-hydroxy-tetrahydrodipicolinate reductase: dapB_3, dapB_4.
(5) 2,3,4,5-Tetrahydrodipicolinate => N-Succinyl-2-L-amino-6-oxoheptanedioate. Succinyl-CoA + 2,3,4,5-Tetrahydrodipicolinate + H2O <=> CoA + N-Succinyl-2-L-amino-6-oxoheptanedioate (R04365, EC 2.3.1.117). Catalysed by 2,3,4,5-tetrahydropyridine-2,6-dicarboxylate N-succinyltransferase: dapD (4434518_01125).
(6) N-Succinyl-2-L-amino-6-oxoheptanedioate => N-Succinyl-LL-2,6-diaminoheptanedioate. N-Succinyl-LL-2,6-diaminoheptanedioate + 2-Oxoglutarate <=> N-Succinyl-2-L-amino-6-oxoheptanedioate + L-Glutamate (R04475, EC 2.6.1.17). Catalysed by acetylornithine/N-succinyldiaminopimelate aminotransferase: argD_1 (4434518_01779); N-succinyldiaminopimelate aminotransferase: dapC (4434518_00741).
(7) N-Succinyl-LL-2,6-diaminoheptanedioate => LL-2,6-Diaminoheptanedioate. N-Succinyl-LL-2,6-diaminoheptanedioate + H2O <=> Succinate + LL-2,6-Diaminoheptanedioate (R02734, EC 3.5.1.18). Catalysed by succinyl-diaminopimelate desuccinylase: dapE_1 (4434518_01126).
(8) LL-2,6-Diaminoheptanedioate <=> meso-2,6-Diaminoheptanedioate (R02735, EC 5.1.1.7). Catalysed by diaminopimelate epimerase: dapF (4434518_02418).
(9) meso-2,6-Diaminoheptanedioate => L-Lysine. meso-2,6-Diaminoheptanedioate <=> L-Lysine + CO2 (R00451, EC 4.1.1.20). Catalysed by diaminopimelate decarboxylase: lysA (4434518_01215).

Reaction sequence 3 (genes listed for only part of it):
(1) L-Aspartate => 4-Phospho-L-aspartate. Reaction R00480 (ask), as in step 1 of reaction sequence 2.
(2) 4-Phospho-L-aspartate => L-Aspartate 4-semialdehyde. Reaction R02291 (asd), as in step 2 of reaction sequence 2.
(3) L-Aspartate 4-semialdehyde => L-Homoserine. L-Homoserine + NAD+ <=> L-Aspartate 4-semialdehyde + NADH + H+ (R01773, EC 1.1.1.3). Catalysed by homoserine dehydrogenase: thrA (4434518_01216). Alternatively: L-Homoserine + NADP+ <=> L-Aspartate 4-semialdehyde + NADPH + H+ (R01775, EC 1.1.1.3). Catalysed by homoserine dehydrogenase: thrA.
(4) L-Homoserine => O-Succinyl-L-homoserine. Succinyl-CoA + L-Homoserine <=> CoA + O-Succinyl-L-homoserine (R01777, EC 2.3.1.46). Catalysed by homoserine O-acetyltransferase/O-succinyltransferase: metX (4434518_03177).
(5) O-Succinyl-L-homoserine => L-Cystathionine. O-Succinyl-L-homoserine + L-Cysteine <=> L-Cystathionine + Succinate (R03260, EC 2.5.1.48). Catalysed by cystathionine gamma-synthase: metB (4434518_01011).
(6) From the product of step 3: L-Homoserine => O-Phospho-L-homoserine. ATP + L-Homoserine <=> ADP + O-Phospho-L-homoserine (R01771, EC 2.7.1.39). Catalysed by homoserine kinase: thrB (4434518_01218).
(7) O-Phospho-L-homoserine => L-Cystathionine. Reaction R13363. No gene is listed for this step.
(8) L-Cystathionine => L-Homocysteine. L-Cystathionine + H2O <=> L-Homocysteine + Ammonia + Pyruvate (R01286, EC 4.4.1.13). Catalysed by cysteine-S-conjugate beta-lyase: patB (4434518_01183).
(9) L-Homocysteine => L-Methionine. 5-Methyltetrahydrofolate + L-Homocysteine <=> Tetrahydrofolate + L-Methionine (R00946, EC 2.1.1.13). Catalysed by 5-methyltetrahydrofolate--homocysteine methyltransferase: metH (4434518_01721). Alternatively: 5-Methyltetrahydropteroyltri-L-glutamate + L-Homocysteine <=> Tetrahydropteroyltri-L-glutamate + L-Methionine (R04405, EC 2.1.1.14). Catalysed by 5-methyltetrahydropteroyltriglutamate--homocysteine methyltransferase: metE (4434518_01072).

Reaction sequence 4:
(1) 5-Phospho-alpha-D-ribose 1-diphosphate => 1-(5-Phospho-D-ribosyl)-ATP. 1-(5-Phospho-D-ribosyl)-ATP + Diphosphate <=> ATP + 5-Phospho-alpha-D-ribose 1-diphosphate (R01071, EC 2.4.2.17). Catalysed by ATP phosphoribosyltransferase: hisG (4434518_01724).
(2) 1-(5-Phospho-D-ribosyl)-ATP => Phosphoribosyl-AMP. 1-(5-Phospho-D-ribosyl)-ATP + H2O <=> Phosphoribosyl-AMP + Diphosphate (R04035, EC 3.6.1.31). Catalysed by phosphoribosyl-ATP pyrophosphohydrolase: hisE (4434518_01723).
(3) Phosphoribosyl-AMP => 5-(5-Phospho-D-ribosylaminoformimino)-1-(5-phosphoribosyl)-imidazole-4-carboxamide. Phosphoribosyl-AMP + H2O <=> 5-(5-Phospho-D-ribosylaminoformimino)-1-(5-phosphoribosyl)-imidazole-4-carboxamide (R04037, EC 3.5.4.19). Catalysed by phosphoribosyl-AMP cyclohydrolase: hisI (4434518_02061).
(4) 5-(5-Phospho-D-ribosylaminoformimino)-1-(5-phosphoribosyl)-imidazole-4-carboxamide <=> N-(5'-Phospho-D-1'-ribulosylformimino)-5-amino-1-(5''-phospho-D-ribosyl)-4-imidazolecarboxamide (R04640, EC 5.3.1.16). Catalysed by phosphoribosyl isomerase A: hisA (4434518_02064).
(5) N-(5'-Phospho-D-1'-ribulosylformimino)-5-amino-1-(5''-phospho-D-ribosyl)-4-imidazolecarboxamide => D-erythro-1-(Imidazol-4-yl)glycerol 3-phosphate. N-(5'-Phospho-D-1'-ribulosylformimino)-5-amino-1-(5''-phospho-D-ribosyl)-4-imidazolecarboxamide + L-Glutamine <=> D-erythro-1-(Imidazol-4-yl)glycerol 3-phosphate + 1-(5'-Phosphoribosyl)-5-amino-4-imidazolecarboxamide + L-Glutamate (R04558, EC 4.3.2.10). Catalysed by imidazole glycerol-phosphate synthase subunit HisF: hisF (4434518_02062); imidazole glycerol-phosphate synthase subunit HisH: hisH (4434518_02065).
(6) D-erythro-1-(Imidazol-4-yl)glycerol 3-phosphate => 3-(Imidazol-4-yl)-2-oxopropyl phosphate. D-erythro-1-(Imidazol-4-yl)glycerol 3-phosphate <=> 3-(Imidazol-4-yl)-2-oxopropyl phosphate + H2O (R03457, EC 4.2.1.19). Catalysed by imidazoleglycerol-phosphate dehydratase: hisB (4434518_02066).
(7) 3-(Imidazol-4-yl)-2-oxopropyl phosphate => L-Histidinol phosphate. L-Histidinol phosphate + 2-Oxoglutarate <=> 3-(Imidazol-4-yl)-2-oxopropyl phosphate + L-Glutamate (R03243, EC 2.6.1.9). Catalysed by histidinol-phosphate aminotransferase: hisC1 (4434518_02067), pat (4434518_03288), hisC2 (4434518_03999).
(8) L-Histidinol phosphate => L-Histidinol. L-Histidinol phosphate + H2O <=> L-Histidinol + Orthophosphate (R03013, EC 3.1.3.15). Catalysed by histidinol-phosphatase: hisN (4434518_02795).
(9) L-Histidinol => L-Histidinal. L-Histidinol + NAD+ <=> L-Histidinal + NADH + H+ (R03012, EC 1.1.1.23). Catalysed by histidinol dehydrogenase: hisD (4434518_02068).
(10) L-Histidinal => L-Histidine. L-Histidinal + H2O + NAD+ <=> L-Histidine + NADH + H+ (R01163, EC 1.1.1.23). Catalysed by histidinol dehydrogenase: hisD.

Reaction sequence 5:
(1) Glycerone phosphate <=> D-Glyceraldehyde 3-phosphate. D-Glyceraldehyde 3-phosphate <=> Glycerone phosphate (R01015, EC 5.3.1.1). Catalysed by triosephosphate isomerase (TIM): tpiA (4434518_02193).
(2) D-Glyceraldehyde 3-phosphate <=> 3-Phospho-D-glyceroyl phosphate. D-Glyceraldehyde 3-phosphate + Orthophosphate + NAD+ <=> 3-Phospho-D-glyceroyl phosphate + NADH + H+ (R01061, EC 1.2.1.12). Catalysed by glyceraldehyde 3-phosphate dehydrogenase (phosphorylating): gapA (4434518_02195).
(3) 3-Phospho-D-glyceroyl phosphate <=> 3-Phospho-D-glycerate. ATP + 3-Phospho-D-glycerate <=> ADP + 3-Phospho-D-glyceroyl phosphate (R01512, EC 2.7.2.3). Catalysed by phosphoglycerate kinase: pgk (4434518_02194).
(4) 3-Phospho-D-glycerate <=> 2-Phospho-D-glycerate. 2-Phospho-D-glycerate <=> 3-Phospho-D-glycerate (R01518, EC 5.4.2.11). Catalysed by 2,3-bisphosphoglycerate-dependent phosphoglycerate mutase: gpmA (4434518_00472).
(5) 2-Phospho-D-glycerate <=> Phosphoenolpyruvate. 2-Phospho-D-glycerate <=> Phosphoenolpyruvate + H2O (R00658, EC 4.2.1.11). Catalysed by enolase 1/2/3: eno (4434518_00976).
(6) Phosphoenolpyruvate => Pyruvate. ATP + Pyruvate <=> ADP + Phosphoenolpyruvate (R00200, EC 2.7.1.40). Catalysed by pyruvate kinase: pykA (4434518_02050).

Reaction sequence 6:
(1) L-Glutamate => N-Acetyl-L-glutamate. Acetyl-CoA + L-Glutamate <=> CoA + N-Acetyl-L-glutamate (R00259, EC 2.3.1.1). Catalysed by amino-acid N-acetyltransferase: argA (4434518_02443); glutamate N-acetyltransferase / amino-acid N-acetyltransferase: argJ (4434518_01777); N-acetylglutamate synthase: 4434518_00404.
(2) N-Acetyl-L-glutamate => N-Acetyl-L-glutamate 5-phosphate. ATP + N-Acetyl-L-glutamate <=> ADP + N-Acetyl-L-glutamate 5-phosphate (R02649, EC 2.7.2.8). Catalysed by acetylglutamate kinase: argB (4434518_01778).
(3) N-Acetyl-L-glutamate 5-phosphate => N-Acetyl-L-glutamate 5-semialdehyde. N-Acetyl-L-glutamate 5-semialdehyde + Orthophosphate + NADP+ <=> N-Acetyl-L-glutamate 5-phosphate + NADPH + H+ (R03443, EC 1.2.1.38). Catalysed by N-acetyl-gamma-glutamyl-phosphate reductase: argC (4434518_01776).
(4) N-Acetyl-L-glutamate 5-semialdehyde => N-Acetylornithine. N-Acetylornithine + 2-Oxoglutarate <=> N-Acetyl-L-glutamate 5-semialdehyde + L-Glutamate (R02283, EC 2.6.1.11). Catalysed by acetylornithine/N-succinyldiaminopimelate aminotransferase: argD_1.
(5) N-Acetylornithine => L-Ornithine. N-Acetylornithine + L-Glutamate <=> L-Ornithine + N-Acetyl-L-glutamate (R02282, EC 2.3.1.35). Catalysed by glutamate N-acetyltransferase / amino-acid N-acetyltransferase: argJ.

Reaction sequence 7:
(1) D-Fructose 6-phosphate + D-Glyceraldehyde 3-phosphate <=> D-Erythrose 4-phosphate + D-Xylulose 5-phosphate (R01067, EC 2.2.1.1). Catalysed by transketolase: tkt_1 (4434518_02186), tkt_2 (4434518_03844).
(2) D-Erythrose 4-phosphate + D-Fructose 6-phosphate <=> Sedoheptulose 7-phosphate + D-Glyceraldehyde 3-phosphate. Sedoheptulose 7-phosphate + D-Glyceraldehyde 3-phosphate <=> D-Erythrose 4-phosphate + D-Fructose 6-phosphate (R08575, EC 2.2.1.2). Catalysed by transaldolase: tal_1 (4434518_02187), tal_2 (4434518_03843).
(3) Sedoheptulose 7-phosphate + D-Glyceraldehyde 3-phosphate <=> D-Ribose 5-phosphate + D-Xylulose 5-phosphate (R01641, EC 2.2.1.1). Catalysed by transketolase: tkt_1, tkt_2.
(4) D-Xylulose 5-phosphate <=> D-Ribulose 5-phosphate. D-Ribulose 5-phosphate <=> D-Xylulose 5-phosphate (R01529, EC 5.1.3.1). Catalysed by ribulose-phosphate 3-epimerase: rpe (4434518_02208).
(5) D-Ribulose 5-phosphate <=> D-Ribose 5-phosphate. D-Ribose 5-phosphate <=> D-Ribulose 5-phosphate (R01056, EC 5.3.1.6). Catalysed by ribose 5-phosphate isomerase B: rpiB (4434518_01340).

Reaction sequence 8:
(1) 3-Phospho-D-glycerate <=> 3-Phosphonooxypyruvate. 3-Phospho-D-glycerate + NAD+ <=> 3-Phosphonooxypyruvate + NADH + H+ (R01513, EC 1.1.1.95). Catalysed by D-3-phosphoglycerate dehydrogenase / 2-oxoglutarate reductase: serA1 (4434518_02668).
(2) 3-Phosphonooxypyruvate <=> O-Phospho-L-serine. O-Phospho-L-serine + 2-Oxoglutarate <=> 3-Phosphonooxypyruvate + L-Glutamate (R04173, EC 2.6.1.52). Catalysed by phosphoserine aminotransferase: serC (4434518_00769).
(3) O-Phospho-L-serine => L-Serine. O-Phospho-L-serine + H2O <=> L-Serine + Orthophosphate (R00582, EC 3.1.3.3). Catalysed by phosphoserine phosphatase: serB2 (4434518_02728).

Reaction sequence 9:
(1) Oxaloacetate + Acetyl-CoA => Citrate. Citrate + CoA <=> Acetyl-CoA + H2O + Oxaloacetate (R00351, EC 2.3.3.1, 2.3.3.5). Catalysed by citrate synthase: citA (4434518_00773), gltA (4434518_00776), gltA1 (4434518_01066).
(2) Citrate => Isocitrate. Citrate <=> cis-Aconitate + H2O (R01325, EC 4.2.1.3). Catalysed by aconitate hydratase: acn_1 (4434518_02004), acn_2 (4434518_02161). Then: Isocitrate <=> cis-Aconitate + H2O (R01900, EC 4.2.1.3). Catalysed by aconitate hydratase: acn_1, acn_2. Alternatively: Citrate <=> Isocitrate (R01324, EC 4.2.1.3). Catalysed by aconitate hydratase: acn_1, acn_2.
(3) Isocitrate => 2-Oxoglutarate. Isocitrate + NADP+ <=> Oxalosuccinate + NADPH + H+ (R01899, EC 1.1.1.42). Catalysed by isocitrate dehydrogenase: icd2 (4434518_03174). Then: Oxalosuccinate <=> 2-Oxoglutarate + CO2 (R00268, EC 1.1.1.42). Catalysed by isocitrate dehydrogenase: icd2. Alternatively: Isocitrate + NADP+ <=> 2-Oxoglutarate + CO2 + NADPH + H+ (R00267, EC 1.1.1.42). Catalysed by isocitrate dehydrogenase: icd2.

Reaction sequence 10:
(1) L-Glutamate => L-Glutamyl 5-phosphate. ATP + L-Glutamate <=> ADP + L-Glutamyl 5-phosphate (R00239, EC 2.7.2.11). Catalysed by glutamate 5-kinase: proB (4434518_01364).
(2) L-Glutamyl 5-phosphate => L-Glutamate 5-semialdehyde. L-Glutamate 5-semialdehyde + Orthophosphate + NADP+ <=> L-Glutamyl 5-phosphate + NADPH + H+ (R03313, EC 1.2.1.41). Catalysed by glutamate-5-semialdehyde dehydrogenase: proA (4434518_01377).
(3) L-Glutamate 5-semialdehyde => (S)-1-Pyrroline-5-carboxylate. L-Glutamate 5-semialdehyde <=> (S)-1-Pyrroline-5-carboxylate + H2O (R03314). Non-enzymatic.
(4) (S)-1-Pyrroline-5-carboxylate => L-Proline. L-Proline + NADP+ <=> (S)-1-Pyrroline-5-carboxylate + NADPH + H+ (R01251, EC 1.5.1.2). Catalysed by pyrroline-5-carboxylate reductase: proC (4434518_00489).

Reaction sequence 11:
(1) Carbamoyl phosphate + L-Ornithine => L-Citrulline. Carbamoyl phosphate + L-Ornithine <=> Orthophosphate + L-Citrulline (R01398, EC 2.1.3.3). Catalysed by ornithine carbamoyltransferase: argF (4434518_01780).
(2) L-Citrulline + L-Aspartate => N-(L-Arginino)succinate. ATP + L-Citrulline + L-Aspartate <=> AMP + Diphosphate + N-(L-Arginino)succinate (R01954, EC 6.3.4.5). Catalysed by argininosuccinate synthase: argG (4434518_01782).
(3) N-(L-Arginino)succinate => L-Arginine + Fumarate. N-(L-Arginino)succinate <=> Fumarate + L-Arginine (R01086, EC 4.3.2.1). Catalysed by argininosuccinate lyase: argH (4434518_01783).

Reaction sequence 12:
(1) L-Serine => O-Acetyl-L-serine. L-Serine + Acetyl-CoA <=> O-Acetyl-L-serine + CoA (R00586, EC 2.3.1.30). Catalysed by serine O-acetyltransferase: cysE (4434518_01583).
(2) O-Acetyl-L-serine + Hydrogen sulfide => L-Cysteine. O-Acetyl-L-serine + Hydrogen sulfide <=> L-Cysteine + Acetate (R00897, EC 2.5.1.47). Catalysed by cysteine synthase: cysK1 (4434518_01584).

Reaction sequence 13 (genes listed for only part of it):
(1) Phosphoenolpyruvate + D-Erythrose 4-phosphate => 2-Dehydro-3-deoxy-D-arabino-heptonate 7-phosphate. Phosphoenolpyruvate + D-Erythrose 4-phosphate + H2O <=> 2-Dehydro-3-deoxy-D-arabino-heptonate 7-phosphate + Orthophosphate (R01826, EC 2.5.1.54). Catalysed by 3-deoxy-7-phosphoheptulonate synthase: aroG (4434518_01653).
(2) 2-Dehydro-3-deoxy-D-arabino-heptonate 7-phosphate => 3-Dehydroquinate. 2-Dehydro-3-deoxy-D-arabino-heptonate 7-phosphate <=> 3-Dehydroquinate + Orthophosphate (R03083, EC 4.2.3.4). Catalysed by 3-dehydroquinate synthase: aroB (4434518_02272).
(3) 3-Dehydroquinate => 3-Dehydroshikimate. 3-Dehydroquinate <=> 3-Dehydroshikimate + H2O (R03084, EC 4.2.1.10). Catalysed by 3-dehydroquinate dehydratase II: aroD (4434518_02271).
(4) 3-Dehydroshikimate => Shikimate. Reaction R02413. No gene is listed for this step.
(5) Shikimate => Shikimate 3-phosphate. ATP + Shikimate <=> ADP + Shikimate 3-phosphate (R02412, EC 2.7.1.71). Catalysed by shikimate kinase: aroK (4434518_02273).
(6) Shikimate 3-phosphate => 5-O-(1-Carboxyvinyl)-3-phosphoshikimate. Phosphoenolpyruvate + Shikimate 3-phosphate <=> Orthophosphate + 5-O-(1-Carboxyvinyl)-3-phosphoshikimate (R03460, EC 2.5.1.19). Catalysed by 3-phosphoshikimate 1-carboxyvinyltransferase: aroA (4434518_02902).
(7) 5-O-(1-Carboxyvinyl)-3-phosphoshikimate => Chorismate. 5-O-(1-Carboxyvinyl)-3-phosphoshikimate <=> Chorismate + Orthophosphate (R01714, EC 4.2.3.5). Catalysed by chorismate synthase: aroF (4434518_02274).

Reaction sequence 14:
(1) Chorismate => Anthranilate. Chorismate + Ammonia <=> Anthranilate + Pyruvate + H2O (R00985, EC 4.1.3.27). Catalysed by anthranilate synthase component I: trpE (4434518_02057). Alternatively: Chorismate + L-Glutamine <=> Anthranilate + Pyruvate + L-Glutamate (R00986, EC 4.1.3.27). Catalysed by anthranilate synthase component I: trpE.
(2) Anthranilate => N-(5-Phospho-D-ribosyl)anthranilate. N-(5-Phospho-D-ribosyl)anthranilate + Diphosphate <=> Anthranilate + 5-Phospho-alpha-D-ribose 1-diphosphate (R01073, EC 2.4.2.18). Catalysed by anthranilate phosphoribosyltransferase: trpD (4434518_01638).
(3) N-(5-Phospho-D-ribosyl)anthranilate <=> 1-(2-Carboxyphenylamino)-1-deoxy-D-ribulose 5-phosphate (R03509, EC 5.3.1.24). Catalysed by phosphoribosyl isomerase A: hisA.
(4) 1-(2-Carboxyphenylamino)-1-deoxy-D-ribulose 5-phosphate => Indoleglycerol phosphate. 1-(2-Carboxyphenylamino)-1-deoxy-D-ribulose 5-phosphate <=> Indoleglycerol phosphate + CO2 + H2O (R03508, EC 4.1.1.48). Catalysed by indole-3-glycerol phosphate synthase: trpC (4434518_02055).
(5) Indoleglycerol phosphate => L-Tryptophan. L-Serine + Indoleglycerol phosphate <=> L-Tryptophan + D-Glyceraldehyde 3-phosphate + H2O (R02722, EC 4.2.1.20). Catalysed by tryptophan synthase alpha chain: trpA (4434518_02053); tryptophan synthase beta chain: trpB (4434518_02054).

Reaction sequence 15:
(1) Chorismate <=> Prephenate (R01715, EC 5.4.99.5). Catalysed by chorismate mutase: 4434518_00417, 4434518_00857.
(2) Prephenate => Phenylpyruvate. Prephenate <=> Phenylpyruvate + H2O + CO2 (R01373, EC 4.2.1.51). Catalysed by prephenate dehydratase: pheA (4434518_04088).
(3) Phenylpyruvate => L-Phenylalanine. L-Phenylalanine + 2-Oxoglutarate <=> Phenylpyruvate + L-Glutamate (R00694, EC 2.6.1.9). Catalysed by histidinol-phosphate aminotransferase: hisC1, pat, hisC2.

Reaction sequence 16:
(1) Chorismate => Prephenate. Reaction R01715 (4434518_00417, 4434518_00857), as in step 1 of reaction sequence 15.
(2) Prephenate => 3-(4-Hydroxyphenyl)pyruvate. Prephenate + NAD+ <=> 3-(4-Hydroxyphenyl)pyruvate + CO2 + NADH + H+ (R01728, EC 1.3.1.12). Catalysed by prephenate dehydrogenase: tyrA (4434518_03982).
(3) 3-(4-Hydroxyphenyl)pyruvate => L-Tyrosine. L-Tyrosine + 2-Oxoglutarate <=> 3-(4-Hydroxyphenyl)pyruvate + L-Glutamate (R00734, EC 2.6.1.9). Catalysed by histidinol-phosphate aminotransferase: hisC1, pat, hisC2.

Reaction sequence 17 (genes listed for only part of it):
(1) Pyruvate => (R)-2-Methylmalate. Reaction R07399. No gene is listed for this step.
(2) (R)-2-Methylmalate => 2-Methylmaleate. (R)-2-Methylmalate <=> 2-Methylmaleate + H2O (R03896, EC 4.2.1.35). Catalysed by 3-isopropylmalate/(R)-2-methylmalate dehydratase large subunit: leuC (4434518_02637); 3-isopropylmalate/(R)-2-methylmalate dehydratase small subunit: leuD (4434518_02636).
(3) 2-Methylmaleate => D-erythro-3-Methylmalate. 2-Methylmaleate + H2O <=> D-erythro-3-Methylmalate (R03898, EC 4.2.1.35). Catalysed by 3-isopropylmalate/(R)-2-methylmalate dehydratase large subunit: leuC; 3-isopropylmalate/(R)-2-methylmalate dehydratase small subunit: leuD.
(4) D-erythro-3-Methylmalate => 2-Oxobutanoate. 2-Oxobutanoate + CO2 + NADH + H+ <=> D-erythro-3-Methylmalate + NAD+ (R00994, EC 1.1.1.85). Catalysed by 3-isopropylmalate dehydrogenase: leuB (4434518_02667).

Reaction sequence 18 (genes listed for only part of it):
(1) D-Ribulose 5-phosphate + Formaldehyde <=> D-arabino-Hex-3-ulose 6-phosphate. Reaction R05338. No gene is listed for this step.
(2) D-arabino-Hex-3-ulose 6-phosphate <=> D-Fructose 6-phosphate. Reaction R05339. No gene is listed for this step.
(3) D-Fructose 6-phosphate <=> D-Fructose 1,6-bisphosphate. ATP + D-Fructose 6-phosphate <=> ADP + D-Fructose 1,6-bisphosphate (R00756, EC 2.7.1.11). Catalysed by ATP-dependent phosphofructokinase / diphosphate-dependent phosphofructokinase: pfkA_1 (4434518_00631), pfkA (4434518_02683).
(4) D-Fructose 1,6-bisphosphate <=> D-Glyceraldehyde 3-phosphate. D-Fructose 1,6-bisphosphate <=> Glycerone phosphate + D-Glyceraldehyde 3-phosphate (R01068, EC 4.1.2.13). Catalysed by fructose-bisphosphate aldolase, class II: fba (4434518_00348).

Further reactions:
  L-Threonine => 2-Oxobutanoate. L-Threonine <=> 2-Oxobutanoate + Ammonia (R00996, EC 4.3.1.19). Catalysed by threonine dehydratase: ilvA (4434518_02088).
  L-Methionine => S-Adenosyl-L-methionine. Orthophosphate + Diphosphate + S-Adenosyl-L-methionine <=> ATP + L-Methionine + H2O (R00177, EC 2.5.1.6). Catalysed by S-adenosylmethionine synthetase: metK (4434518_02220).
  O-Phospho-L-homoserine => L-Threonine. O-Phospho-L-homoserine + H2O <=> L-Threonine + Orthophosphate (R01466, EC 4.2.3.1). Catalysed by threonine synthase: thrC (4434518_01217).
  L-Arogenate => L-Phenylalanine. L-Arogenate <=> L-Phenylalanine + H2O + CO2 (R00691, EC 4.2.1.51). Catalysed by prephenate dehydratase: pheA.
  L-Serine + L-Homocysteine => L-Cystathionine. L-Serine + L-Homocysteine <=> L-Cystathionine + H2O (R01290, EC 4.2.1.22). Catalysed by cystathionine beta-synthase: cbs (4434518_01009).
  D-Ribose 5-phosphate => 5-Phospho-alpha-D-ribose 1-diphosphate. ATP + D-Ribose 5-phosphate <=> AMP + 5-Phospho-alpha-D-ribose 1-diphosphate (R01049, EC 2.7.6.1). Catalysed by ribose-phosphate pyrophosphokinase: prsA (4434518_00949).
  L-Aspartate 4-semialdehyde => L-2,4-Diaminobutanoate. L-Glutamate + L-Aspartate 4-semialdehyde <=> 2-Oxoglutarate + L-2,4-Diaminobutanoate (R06977, EC 2.6.1.76). Catalysed by diaminobutyrate-2-oxoglutarate transaminase: argD_2 (4434518_02646).
  Pyruvate => Oxaloacetate. ATP + Pyruvate + HCO3- <=> ADP + Orthophosphate + Oxaloacetate (R00344, EC 6.4.1.1). Catalysed by pyruvate carboxylase: pca (4434518_02616).
  3-Methyl-2-oxobutanoic acid => alpha-Isopropylmalate. alpha-Isopropylmalate + CoA <=> Acetyl-CoA + 3-Methyl-2-oxobutanoic acid + H2O (R01213, EC 2.3.3.13). Catalysed by 2-isopropylmalate synthase: leuA_2 (4434518_03940).
  alpha-Isopropylmalate => (2R,3S)-3-Isopropylmalate. (2R,3S)-3-Isopropylmalate <=> alpha-Isopropylmalate (R10170, EC 4.2.1.33). Catalysed by 3-isopropylmalate/(R)-2-methylmalate dehydratase large subunit: leuC; 3-isopropylmalate/(R)-2-methylmalate dehydratase small subunit: leuD.
  (2R,3S)-3-Isopropylmalate => 4-Methyl-2-oxopentanoate. (2R,3S)-3-Isopropylmalate + NAD+ <=> 4-Methyl-2-oxopentanoate + CO2 + NADH + H+ (R10052, EC 1.1.1.85). Catalysed by 3-isopropylmalate dehydrogenase: leuB.
  L-Aspartate => L-Asparagine. ATP + L-Aspartate + L-Glutamine + H2O <=> AMP + Diphosphate + L-Asparagine + L-Glutamate (R00578, EC 6.3.5.4). Catalysed by asparagine synthase (glutamine-hydrolysing): asnB (4434518_01628).
  L-Glutamate => L-Glutamine. ATP + L-Glutamate + Ammonia <=> ADP + Orthophosphate + L-Glutamine (R00253, EC 6.3.1.2). Catalysed by glutamine synthetase: glnA2 (4434518_01593), glnA1_1 (4434518_01609), glnA3 (4434518_02529), glnA1_2 (4434518_04115).
  L-Glutamine => L-Glutamate. 2 L-Glutamate + NADP+ <=> L-Glutamine + 2-Oxoglutarate + NADPH + H+ (R00114, EC 1.4.1.13). Catalysed by glutamate synthase (NADPH) large chain: gltB (4434518_04114); glutamate synthase (NADPH) small chain: gltD (4434518_04113).
  Glycine <=> L-Serine. 5,10-Methylenetetrahydrofolate + Glycine + H2O <=> Tetrahydrofolate + L-Serine (R00945, EC 2.1.2.1). Catalysed by glycine hydroxymethyltransferase: glyA (4434518_01023).
  L-Serine => Pyruvate. L-Serine <=> Pyruvate + Ammonia (R00220, EC 4.3.1.19). Catalysed by threonine dehydratase: ilvA.
  2-Oxoglutarate <=> L-Glutamate. L-Alanine + 2-Oxoglutarate <=> Pyruvate + L-Glutamate (R00258, EC 2.6.1.2). Catalysed by alanine-synthesizing transaminase: aspC (4434518_00313).
  (S)-1-Pyrroline-5-carboxylate => L-Proline. L-Proline + NAD+ <=> (S)-1-Pyrroline-5-carboxylate + NADH + H+ (R01248, EC 1.5.1.2). Catalysed by pyrroline-5-carboxylate reductase: proC.
  O-Phospho-L-serine => L-Cysteine. O-Phospho-L-serine + Hydrogen sulfide <=> L-Cysteine + Orthophosphate (R07274, EC 2.5.1.47). Catalysed by cysteine synthase: cysK1.
  L-Histidinol => L-Histidine. L-Histidinol + 2 NAD+ + H2O <=> L-Histidine + 2 NADH + 2 H+ (R01158, EC 1.1.1.23). Catalysed by histidinol dehydrogenase: hisD.
  L-Leucine <=> 4-Methyl-2-oxopentanoate. L-Leucine + 2-Oxoglutarate <=> 4-Methyl-2-oxopentanoate + L-Glutamate (R01090, EC 2.6.1.42). Catalysed by branched-chain amino acid aminotransferase: ilvE.

Name of this pathway: Biosynthesis of amino acids - Mycolicibacter terrae
KEGG pathway mter01230
Class: Pathway map

Modules complete in this genome:
  Valine/isoleucine biosynthesis, pyruvate => valine / 2-oxobutanoate => isoleucine (M00019)
  Serine biosynthesis, glycerate-3P => serine (M00020)
  Cysteine biosynthesis, serine => cysteine (M00021)
  Histidine biosynthesis, PRPP => histidine (M00026)
  Ornithine biosynthesis, glutamate => ornithine (M00028)
  Ectoine biosynthesis, aspartate => ectoine (M00033)
  Citrate cycle, first carbon oxidation, oxaloacetate => 2-oxoglutarate (M00010)
  Glycolysis, core module involving three-carbon compounds (M00002)
  PRPP biosynthesis, ribose-5P => PRPP (M00005)
  Pentose phosphate pathway, non-oxidative phase, fructose-6P => ribose-5P (M00007)
  Proline biosynthesis, glutamate => proline (M00015)
  Lysine biosynthesis, succinyl-DAP pathway, aspartate => lysine (M00016)
  Methionine biosynthesis, aspartate => homoserine => methionine (M00017)
  Threonine biosynthesis, aspartate => homoserine => threonine (M00018)
  Isoleucine biosynthesis, threonine => 2-oxobutanoate => isoleucine (M00570)
  Leucine biosynthesis, 2-oxoisovalerate => 2-oxoisocaproate (M00432)
  Arginine biosynthesis, ornithine => arginine (M00844)
